SRR9206077.asm1 (Gibbons-Lab/2021_microbiome_course_data): Sterol Biosynthesis
Organism: an organism or community that the file does not name
4 reactions and 1 gene.
The model file names no subsystems; reactions are grouped by the subsystem or pathway that their identifiers have in BiGG, VMH, KEGG or MetaCyc, so a group may be only a fragment of its pathway.

1. Hydroxymethylglutaryl CoA reductase, EC 1.1.1.34
   CoA + R Mevalonate + 2 NADP+ <=> 2 H+ + Hydroxymethylglutaryl CoA + 2 NADPH  (cytosol)
   MetaNetX MNXR100659

2. Mevalonate kinase  atp, EC 2.7.1.36
   ATP + R Mevalonate => R 5 Phosphomevalonate + ADP + H+  (cytosol)
   Genes: k141_81_12
   Rhea 17065, 17066; KEGG R02245; MetaNetX MNXR101495

3. Phosphomevalonate kinase, EC 2.7.4.2
   R 5 Phosphomevalonate + ATP => R 5 Diphosphomevalonate + ADP  (cytosol)
   Rhea 16341, 16342; KEGG R03245; MetaNetX MNXR103043

4. Diphosphomevalonate decarboxylase, EC 4.1.1.33
   R 5 Diphosphomevalonate + ATP => ADP + CO2 + Isopentenyl diphosphate + Phosphate  (cytosol)
   Rhea 23732, 23733; KEGG R01121; MetaNetX MNXR97776